A KEGG organism pathway
Organism: Bacteroides cellulosilyticus (Prokaryotes > Bacteria > Bacteroidota > Bacteroides)
Genes are placed on KEGG's reference pathway by orthology. The organism may not use every step.

Reactions:
* Sulfate => Adenylyl sulfate. ATP + Sulfate <=> Diphosphate + Adenylyl sulfate (R00529, EC 2.7.7.4). Catalysed by sulfate adenylyltransferase subunit 1: cysN (BcellWH2_00895); sulfate adenylyltransferase subunit 2: cysD (BcellWH2_00896).
* Adenylyl sulfate => 3'-Phosphoadenylyl sulfate. ATP + Adenylyl sulfate <=> ADP + 3'-Phosphoadenylyl sulfate (R00509, EC 2.7.1.25). Catalysed by adenylylsulfate kinase: cysC (BcellWH2_00897).
* Hydrogen sulfide => L-Cysteine. O-Acetyl-L-serine + Hydrogen sulfide <=> L-Cysteine + Acetate (R00897, EC 2.5.1.47). Catalysed by cysteine synthase: cysK1 (BcellWH2_01464), cysK (BcellWH2_02949).

This pathway is Sulfur cycle - Bacteroides cellulosilyticus.
KEGG pathway bcel01320
Class: Pathway map

Sulfur is one of the six most common chemical elements CHNOPS that constitute living organisms. This map shows a biogeochemical cycle of sulfur compounds and how different microorganisms are responsible for chemical transformations under different environments including atmospheric, hydrospheric and lithospheric environments. Details of chemical reactions and responsible enzymes are shown in map00920 for Sulfur metabolism. Here chemical transformations are represented by KEGG modules, including sulfur reduction from elemental sulfur to hydrogen sulfide by sulfur-reducing bacteria and archaea, sulfide oxidation from hydrogen sulfide to elemental sulfur by sulfur-oxidizing phototrophs, sulfur oxidataion from thiosulfate to sulfate by sulfur-oxidizing chemotrophs, dissimilatory sulfate reduction by sulfate-reducing bacteria and archaea, and assimilatory sulfate reduction by both prokaryotes and eukaryotes excluding animals.

Modules complete in this genome:
* Cysteine biosynthesis, serine => cysteine (M00021)
